One subsystem of . (ModelSEED/MicrobiomeNotebooks), a genome-scale metabolic model of Bacteroides thetaiotaomicron: 8 reactions and 1 gene.
The model file names no subsystems; reactions are grouped by the subsystem or pathway that their identifiers have in BiGG, VMH, KEGG or MetaCyc, so a group may be only a fragment of its pathway.

1. Octanoyl-CoA:oxygen 2-oxidoreductase, EC 1.3.3.6, 1.3.99.-, 1.3.99.13
   FAD + H+ + Octanoyl-CoA <=> FADH2 + (2E)-Octenoyl-CoA  (cytosol)
   Genes: DOAHDM_23280

2. Lauroyl-CoA:(acceptor) 2,3-oxidoreductase, EC 1.3.3.6, 1.3.99.-, 1.3.99.13
   FAD + H+ + Lauroyl-CoA <=> FADH2 + (2E)-Dodecenoyl-CoA  (cytosol)
   Genes: DOAHDM_23280

3. Decanoyl-CoA:(acceptor) 2,3-oxidoreductase, EC 1.3.3.6, 1.3.99.-, 1.3.99.13
   FAD + H+ + Decanoyl-CoA <=> FADH2 + (2E)-Decenoyl-CoA  (cytosol)
   Genes: DOAHDM_23280

4. Glutaryl-CoA:(acceptor) 2,3-oxidoreductase (decarboxylating), EC 1.3.99.7
   FAD + H+ + Glutaryl-CoA => CO2 + Crotonyl-CoA + FADH2  (cytosol)
   Genes: DOAHDM_23280

5. Butanoyl-CoA:oxygen 2-oxidoreductase, EC 1.3.3.6, 1.3.8.1, 1.3.99.-
   Crotonyl-CoA + FADH2 => FAD + H+ + Butyryl-CoA  (cytosol)
   Genes: DOAHDM_23280

6. Tetradecanoyl-CoA:(acceptor) 2,3-oxidoreductase, EC 1.3.3.6, 1.3.99.-, 1.3.99.13
   FAD + H+ + Myristoyl-CoA <=> FADH2 + (2E)-Tetradecenoyl-CoA  (cytosol)
   Genes: DOAHDM_23280

7. Palmitoyl-CoA:oxygen 2-oxidoreductase, EC 1.3.3.6, 1.3.8.9, 1.3.99.-
   FAD + H+ + Palmitoyl-CoA <=> FADH2 + (2E)-Hexadecenoyl-CoA  (cytosol)
   Genes: DOAHDM_23280

8. Hexanoyl-CoA:(acceptor) 2,3-oxidoreductase, EC 1.3.3.6, 1.3.8.1, 1.3.99.-
   FAD + H+ + Hexanoyl-CoA <=> FADH2 + (2E)-Hexenoyl-CoA  (cytosol)
   Genes: DOAHDM_23280

Subsystem: Fatty Acid Degradation